16bestgem Phytophthora infestans: L-arginine degradation VI (arginase 2 pathway)
Organism: Phytophthora infestans
4 reactions and 9 genes.

- H2O + L-arginine ⇌ urea + L-ornithine in the cytosol. L-Arginine amidinohydrolase, encoded by (PITG_04857T0) or (PITG_04851T0 and PITG_22069T0) or (PITG_08237T0).
- L-ornithine + 2-oxoglutarate ⇌ L-glutamate + L-glutamate-5-semialdehyde in the cytosol. Ornithine--oxo-glutarate aminotransferase, encoded by (PITG_12053T0) or (PITG_09271T0).
- H+ + H2O + (S)-1-pyrroline-5-carboxylate ⇌ L-glutamate-5-semialdehyde in the cytosol. L-glutamate 5-semialdehyde dehydratase (spontaneous), no gene assigned.
- (S)-1-pyrroline-5-carboxylate + NAD(P)H + 2 H+ → L-proline + NAD(P)+ in the cytosol. L-Proline:NAD+ 5-oxidoreductase, encoded by (PITG_10595T0) or (PITG_18105T0) or (PITG_13602T0).

Genes: PITG_04857T0, PITG_04851T0, PITG_22069T0, PITG_08237T0, PITG_12053T0, PITG_09271T0, PITG_10595T0, PITG_18105T0, PITG_13602T0